Peptidoglycan biosynthesis in Mediterraneibacter torques
Subsystem of 33039.31 (emmamglass/ProbioticsAndWomensHealth), a genome-scale metabolic model of Mediterraneibacter torques. It holds 8 reactions and 9 genes.
The model file names no subsystems; reactions are grouped by the subsystem or pathway that their identifiers have in BiGG, VMH, KEGG or MetaCyc, so a group may be only a fragment of its pathway.
The model names genes by KEGG entries, such as halk:CUU95_12670. These are probably homologs, not this organism's own genes.

1. Udp-N-Acetylmuramoyl-L-Alanyl-D-Glutamyl-L-Lysine:Alanyl-D-Alanine Ligase (Adp-Forming), EC 6.3.2.10
   UDP-N-acetylmuramoyl-L-alanyl-D-glutamyl-L-lysine + ATP + Ala-Ala <=> UDP-N-acetylmuramoyl-L-alanyl-D-glutamyl-L-lysyl-D-alanyl-D-alanine + ADP + Phosphate + H+  (cytosol)
   Genes: halk:CUU95_12670 or hmo:HM1_1592 or slac:SKTS_14590 or rto:RTO_06500

2. Undecaprenyl-diphosphate phosphohydrolase, EC 3.6.1.27
   Bactoprenyl diphosphate + H2O => Phosphate + 2 H+ + Undecaprenylphosphate  (cytosol)
   Genes: rto:RTO_09570 or bhan:CGC63_05675

3. Udpmurac(Oyl-L-Ala-D-Gamma-Glu-L-Lys-D-Ala-D-Ala):Undecaprenyl-Phosphate Phospho-N-Acetylmuramoyl-Pentapeptide-Transferase, EC 2.7.8.13
   Undecaprenylphosphate + UDPMurAc(oyl-L-Ala-D-gamma-Glu-L-Lys-D-Ala-D-Ala) <=> MurAc(oyl-L-Ala-D-gamma-Glu-L-Lys-D-Ala-D-Ala)-diphospho- undecaprenol + UMP  (cytosol)
   Genes: rgn:RGna_05070

4. Udp-N-Acetylmuramoyl-L-Alanyl-Gamma-D-Glutamyl-Meso-2,6-Diaminopimeloyl-D-Alanyl-D-Alanine:Undecaprenyl-Phosphate Phospho-N-Acetylmuramoyl-Pentapeptide-Transferase, EC 2.7.8.13
   Undecaprenylphosphate + UDP-N-acetylmuramoyl-L-alanyl-D-glutamyl-6-carboxy-L-lysyl-D-alanyl- D-alanine <=> Undecaprenyl-diphospho-N-acetylmuramoyl-L-alanyl-D-glutamyl-meso-2-6-diaminopimeloyl-D-alanyl-D-alanine + UMP  (cytosol)
   Genes: rgn:RGna_05070

5. Udp-N-Acetyl-D-Glucosamine:Undecaprenyl-Diphospho-N-Acetylmuramoyl-L-Alanyl-Gamma-D-Glutamyl-Meso-2,6-Diaminopimeloyl-D-Alanyl-D-Alanine 4-Beta-N-Acetylglucosaminlytransferase, EC 2.4.1.227
   Undecaprenyl-diphospho-N-acetylmuramoyl-L-alanyl-D-glutamyl-meso-2-6-diaminopimeloyl-D-alanyl-D-alanine + UDP-N-acetylglucosamine <=> Undecaprenyl-diphospho-N-acetylmuramoyl--N-acetylglucosamine-L-ala-D-glu-meso-2-6-diaminopimeloyl-D-ala-D-ala + UDP  (cytosol)
   Genes: lxy:O159_16300 or rto:RTO_02260

6. Udp-N-Acetyl-D-Glucosamine:N-Acetyl-Alpha-D-Muramyl(Oyl-L-Ala-Gamma-D-Glu-L-Lys-D-Ala-D-Ala)-Diphosphoundecaprenol 4-Beta-N-Acetylglucosaminlytransferase, EC 2.4.1.227
   UDP-N-acetylglucosamine + MurAc(oyl-L-Ala-D-gamma-Glu-L-Lys-D-Ala-D-Ala)-diphospho- undecaprenol <=> Undecaprenyl-diphospho-N-acetylmuramoyl-(N-acetylglucosamine)-L-alanyl-gamma-D-glutamyl-L-lysyl-D-alanyl-D-alanine + UDP  (cytosol)
   Genes: lxy:O159_16300 or rto:RTO_02260

7. UDP-N-acetylmuramoyl-L-alanyl-D-glutamate:L-lysine ligase, EC 6.3.2.7
   ATP + L-Lysine + UDP-N-acetylmuramoyl-L-alanyl-D-glutamate => UDP-N-acetylmuramoyl-L-alanyl-gamma-D-glutamyl-L-lysine + ADP + Phosphate + H+  (cytosol)

8. UDP-N-acetylmuramoyl-L-alanyl-D-glutamyl-L-lysine:alanyl-D-alanine, EC 6.3.2.10
   UDP-N-acetylmuramoyl-L-alanyl-gamma-D-glutamyl-L-lysine + ATP + Ala-Ala => UDPMurAc(oyl-L-Ala-D-gamma-Glu-L-Lys-D-Ala-D-Ala) + ADP + Phosphate + H+  (cytosol)